Path2Models BMID000000140535: Selenocompound metabolism
Organism: Thermotoga maritima (strain ATCC 43589 / MSB8 / DSM 3109 / JCM 10099)
6 reactions and 6 genes.
The model assigns no subsystems; reactions are grouped by the KEGG pathway of their KEGG reaction, so a group may be only a fragment of its pathway. Arrows are two-way because the pipeline did not curate directions.

1. Hydrogen selenide:NADP+ oxidoreductase (MNXR15372_i), EC 1.8.1.2, 1.8.1.9
   2 H(+) + 3 H2O + 3 NADP(+) + hydrogen selenide <=> 5 H(+) + selenous acid + 3 NADPH  (intracellular)
   Genes: TM0869

2. Selenomethionine:tRNAMet ligase (AMP-forming) (MNXR59708_i), EC 6.1.1.10
   diphosphate(3-) + AMP + Sem-tRNA(Met) <=> L-selenomethionine + ATP + tRNA(Met)  (intracellular)
   Genes: TM1085

3. 5-methyltetrahydropteroyltri-L-glutamate:L-selenohomocysteine Se-methyltransferase (MNXR61122_i), EC 2.1.1.13, 2.1.1.14
   5 H(+) + L-selenomethionine + tetrahydropteroyltri-L-glutamate(4-) <=> 5 H(+) + selenohomocysteine + 5-methyltetrahydropteroyltri-L-glutamate(4-)  (intracellular)
   Genes: TM0268 or TM1286 or MetaCyc_GC6P_1317_MONOMER

4. methaneselenol:NADP+ oxidoreductase (MNXR61128_i), EC 1.8.1.9
   2 H2O + 2 NADP(+) + methylselenol <=> 2 H(+) + Methylselenic acid + 2 NADPH  (intracellular)
   Genes: TM0869

5. O-phosphorylhomoserine:selenocysteine Se-(3-amino-3-carboxypropyl)transferase (MNXR15849_i), EC 2.5.1.-, 2.5.1.48
   H(+) + O-phosphonato-L-homoserine(2-) + L-selenocysteine zwitterion <=> H(+) + L-selenocystathionine + phosphate  (intracellular)
   Genes: TM1270

6. O4-succinyl-L-homoserine:L-selenocysteine Se-(3-amino-3-carboxypropyl)transferase (MNXR11613_i), EC 2.5.1.48
   H(+) + L-selenocystathionine + succinate(2-) <=> L-selenocysteine zwitterion + O-succinyl-L-homoserinate(1-)  (intracellular)
   Genes: TM1270